ecModel (SysBioChalmers/EnzymeConstrained_humanModels): Tyrosine metabolism
Organism: Homo sapiens
75 reactions and 22 genes.

1. HMR 4702 (HMR_4702), EC 4.1.1.-
   homogentisate + NADPH + O2 => CO2 + gentisate aldehyde + H+ + H2O + NADP+  (cytosol)

2. (No1) (HMR_4703No1)
   gentisate aldehyde [cytosol] + H2O [cytosol] + NAD+ [cytosol] + 9.2593e-06 prot_Q06278 [extracellular] => 2,5-dihydroxybenzoate [cytosol] + 2 H+ [cytosol] + NADH [cytosol]
   Genes: AOX1

3. (No1) (HMR_4704No1)
   gentisate aldehyde [cytosol] + H2O [cytosol] + O2 [cytosol] + 9.2593e-06 prot_Q06278 [extracellular] => 2,5-dihydroxybenzoate [cytosol] + H+ [cytosol] + H2O2 [cytosol]
   Genes: AOX1

4. (No1) (HMR_4681No1)
   H+ [cytosol] + phenylalanine [cytosol] + 0.00011201 prot_P20711 [extracellular] => CO2 [cytosol] + phenethylamine [cytosol]
   Genes: DDC

5. (arm) (arm_HMR_4682)
   H2O + O2 + phenethylamine => pmet_HMR_4682  (cytosol)
   Genes: MAOB or AOC2 or MAOA

6. (No1) (HMR_4682No1)
   0.00018756 prot_P27338 [extracellular] + pmet_HMR_4682 [cytosol] => H+ [cytosol] + H2O2 [cytosol] + NH3 [cytosol] + phenylacetaldehyde [cytosol]
   Genes: MAOB

7. (arm) (arm_HMR_4683)
   H2O + NAD+ + phenylacetaldehyde => pmet_HMR_4683  (cytosol)
   Genes: ALDH3B1 or ALDH3A1 or ALDH1A3

8. (No1) (HMR_4683No1)
   6.132e-06 prot_P43353 [extracellular] + pmet_HMR_4683 [cytosol] => 2 H+ [cytosol] + NADH [cytosol] + phenylacetate [cytosol]
   Genes: ALDH3B1

9. (arm) (arm_HMR_4686)
   2 H+ + NADPH + phenylacetate => pmet_HMR_4686  (cytosol)
   Genes: ALDH3B1 or ALDH3A1 or ALDH1A3

10. (No1) (HMR_4686No1)
   5.2411e-06 prot_P43353 [extracellular] + pmet_HMR_4686 [cytosol] => H2O [cytosol] + NADP+ [cytosol] + phenylacetaldehyde [cytosol]
   Genes: ALDH3B1

11. (reversible) (arm) (arm_HMR_4686_REV)
   H2O + NADP+ + phenylacetaldehyde => pmet_HMR_4686_REV  (cytosol)
   Genes: ALDH3B1 or ALDH3A1 or ALDH1A3

12. (reversible) (No1) (HMR_4686_REVNo1)
   7.1592e-06 prot_P43353 [extracellular] + pmet_HMR_4686_REV [cytosol] => 2 H+ [cytosol] + NADPH [cytosol] + phenylacetate [cytosol]
   Genes: ALDH3B1

13. (reversible) (No2) (HMR_4686_REVNo2)
   7.1592e-06 prot_P30838 [extracellular] + pmet_HMR_4686_REV [cytosol] => 2 H+ [cytosol] + NADPH [cytosol] + phenylacetate [cytosol]
   Genes: ALDH3A1

14. (reversible) (No3) (HMR_4686_REVNo3)
   7.1592e-06 prot_P47895 [extracellular] + pmet_HMR_4686_REV [cytosol] => 2 H+ [cytosol] + NADPH [cytosol] + phenylacetate [cytosol]
   Genes: ALDH1A3

15. (No2) (HMR_4686No2)
   5.2411e-06 prot_P30838 [extracellular] + pmet_HMR_4686 [cytosol] => H2O [cytosol] + NADP+ [cytosol] + phenylacetaldehyde [cytosol]
   Genes: ALDH3A1

16. (No3) (HMR_4686No3)
   5.2411e-06 prot_P47895 [extracellular] + pmet_HMR_4686 [cytosol] => H2O [cytosol] + NADP+ [cytosol] + phenylacetaldehyde [cytosol]
   Genes: ALDH1A3

17. (No2) (HMR_4683No2)
   6.132e-06 prot_P30838 [extracellular] + pmet_HMR_4683 [cytosol] => 2 H+ [cytosol] + NADH [cytosol] + phenylacetate [cytosol]
   Genes: ALDH3A1

18. (No3) (HMR_4683No3)
   6.132e-06 prot_P47895 [extracellular] + pmet_HMR_4683 [cytosol] => 2 H+ [cytosol] + NADH [cytosol] + phenylacetate [cytosol]
   Genes: ALDH1A3

19. (No2) (HMR_4682No2)
   0.00024802 prot_O75106 [extracellular] + pmet_HMR_4682 [cytosol] => H+ [cytosol] + H2O2 [cytosol] + NH3 [cytosol] + phenylacetaldehyde [cytosol]
   Genes: AOC2

20. (No3) (HMR_4682No3)
   0.00018756 prot_P21397 [extracellular] + pmet_HMR_4682 [cytosol] => H+ [cytosol] + H2O2 [cytosol] + NH3 [cytosol] + phenylacetaldehyde [cytosol]
   Genes: MAOA

21. (arm) (arm_HMR_7689)
   dopamine + PAPS => pmet_HMR_7689  (cytosol)
   Genes: SULT1A1 or SULT1A4 or SULT1A3

22. (No1) (HMR_7689No1)
   pmet_HMR_7689 [cytosol] + 0.0015432 prot_P50225 [extracellular] => dopamine-3-O-sulfate [cytosol] + H+ [cytosol] + PAP [cytosol]
   Genes: SULT1A1

23. (No2) (HMR_7689No2)
   pmet_HMR_7689 [cytosol] + 0.0015432 prot_P0DMN0 [extracellular] => dopamine-3-O-sulfate [cytosol] + H+ [cytosol] + PAP [cytosol]
   Genes: SULT1A4

24. (No3) (HMR_7689No3)
   pmet_HMR_7689 [cytosol] + 0.0015432 prot_P0DMM9 [extracellular] => dopamine-3-O-sulfate [cytosol] + H+ [cytosol] + PAP [cytosol]
   Genes: SULT1A3

25. (No1) (HMR_8094No1)
   noradrenaline [cytosol] + PAPS [cytosol] + 0.0022401 prot_P0DMM9 [extracellular] => H+ [cytosol] + norepinephrine sulfate [cytosol] + PAP [cytosol]
   Genes: SULT1A3

26. (No1) (HMR_8529No1)
   H2O [cytosol] + methylamine [cytosol] + O2 [cytosol] + 4.9603e-05 prot_O75106 [extracellular] => formaldehyde [cytosol] + H+ [cytosol] + H2O2 [cytosol] + NH3 [cytosol]
   Genes: AOC2

27. (No1) (HMR_3935No1)
   formaldehyde [cytosol] + GSH [cytosol] + 0.0021872 prot_P35914 [extracellular] => hydroxymethylglutathione [cytosol]
   Genes: HMGCL

28. (reversible) (No1) (HMR_3935_REVNo1)
   hydroxymethylglutathione [cytosol] + 0.0021872 prot_P35914 [extracellular] => formaldehyde [cytosol] + GSH [cytosol]
   Genes: HMGCL

29. (No1) (HMR_8530No1)
   formaldehyde [cytosol] + GSH [cytosol] + NAD+ [cytosol] + 1.5288e-07 prot_P11766 [extracellular] => formylglutathione [cytosol] + H+ [cytosol] + NADH [cytosol]
   Genes: ADH5

30. (reversible) (No1) (HMR_8530_REVNo1)
   formylglutathione [cytosol] + H+ [cytosol] + NADH [cytosol] + 5.4466e-07 prot_P11766 [extracellular] => formaldehyde [cytosol] + GSH [cytosol] + NAD+ [cytosol]
   Genes: ADH5

31. 2, 3-Dihydro-1H-Indole-5, 6-Dione Glutathione Conjugation (No1) (DACGSTNo1)
   GSH [cytosol] + 2,3-Dihydro-1H-Indole-5,6-Dione [cytosol] + 2.0276e-07 prot_P28161 [extracellular] => 4-S-Glutathionyl-5,6-Dihydroxyindoline [cytosol]
   Genes: GSTM2

32. 2, 3-Dihydro-1H-Indole-5, 6-Dione Glutathione Conjugation (reversible) (No1) (DACGST_REVNo1)
   4-S-Glutathionyl-5,6-Dihydroxyindoline [cytosol] + 2.8935e-08 prot_P28161 [extracellular] => GSH [cytosol] + 2,3-Dihydro-1H-Indole-5,6-Dione [cytosol]
   Genes: GSTM2

33. 2, 3-Dihydro-1H-Indole-5, 6-Dione Tautomerization (DACT)
   2,3-Dihydro-1H-Indole-5,6-Dione => dopaminochrome  (cytosol)

34. 2, 3-Dihydro-1H-Indole-5, 6-Dione Tautomerization (reversible) (DACT_REV)
   dopaminochrome => 2,3-Dihydro-1H-Indole-5,6-Dione  (cytosol)

35. Dt-Diaphorase: NADP Quinone Oxireductase (No1) (NADPQNOXRNo1)
   H+ [cytosol] + NADPH [cytosol] + 2,3-Dihydro-1H-Indole-5,6-Dione [cytosol] + 5.2709e-06 prot_P15559 [extracellular] => leukoaminochrome [cytosol] + NADP+ [cytosol]
   Genes: NQO1

36. Dt-Diaphorase: NAD Quinone Oxireductase (No1) (NADQNOXRNo1)
   H+ [cytosol] + NADH [cytosol] + 2,3-Dihydro-1H-Indole-5,6-Dione [cytosol] + 1.4468e-06 prot_P15559 [extracellular] => leukoaminochrome [cytosol] + NAD+ [cytosol]
   Genes: NQO1

37. (arm) (arm_HMR_8534)
   PAPS + triiodothyronine => pmet_HMR_8534  (cytosol)
   Genes: SULT1A1 or SULT1A4 or SULT1A3

38. (No1) (HMR_8534No1)
   0.0022401 prot_P50225 [extracellular] + pmet_HMR_8534 [cytosol] => 3,5,3-triiodothyronine-4-sulfate [cytosol] + H+ [cytosol] + PAP [cytosol]
   Genes: SULT1A1

39. (No2) (HMR_8534No2)
   0.0022401 prot_P0DMN0 [extracellular] + pmet_HMR_8534 [cytosol] => 3,5,3-triiodothyronine-4-sulfate [cytosol] + H+ [cytosol] + PAP [cytosol]
   Genes: SULT1A4

40. (No3) (HMR_8534No3)
   0.0022401 prot_P0DMM9 [extracellular] + pmet_HMR_8534 [cytosol] => 3,5,3-triiodothyronine-4-sulfate [cytosol] + H+ [cytosol] + PAP [cytosol]
   Genes: SULT1A3

41. (arm) (arm_HMR_8535)
   PAPS + tyramine => pmet_HMR_8535  (cytosol)
   Genes: SULT1A1 or SULT1A4 or SULT1A3

42. (No1) (HMR_8535No1)
   0.0022401 prot_P50225 [extracellular] + pmet_HMR_8535 [cytosol] => H+ [cytosol] + PAP [cytosol] + tyramine-O-sulfate [cytosol]
   Genes: SULT1A1

43. (No2) (HMR_8535No2)
   0.0022401 prot_P0DMN0 [extracellular] + pmet_HMR_8535 [cytosol] => H+ [cytosol] + PAP [cytosol] + tyramine-O-sulfate [cytosol]
   Genes: SULT1A4

44. (No3) (HMR_8535No3)
   0.0022401 prot_P0DMM9 [extracellular] + pmet_HMR_8535 [cytosol] => H+ [cytosol] + PAP [cytosol] + tyramine-O-sulfate [cytosol]
   Genes: SULT1A3

45. Methylamine Oxidase (No1) (MAOXNo1)
   H2O [cytosol] + methylamine [cytosol] + O2 [cytosol] + 4.9603e-05 prot_O75106 [extracellular] => formaldehyde [cytosol] + H2O2 [cytosol] + NH4+ [cytosol]
   Genes: AOC2

46. Dopamine 4-O-Sulfotransferase (arm) (arm_DOPASULT4)
   dopamine + PAPS => pmet_DOPASULT4  (cytosol)
   Genes: SULT1A1 or SULT1A3

47. Dopamine 4-O-Sulfotransferase (No1) (DOPASULT4No1)
   0.0015432 prot_P50225 [extracellular] + pmet_DOPASULT4 [cytosol] => H+ [cytosol] + PAP [cytosol] + Dopamine 4-O-Sulphate [cytosol]
   Genes: SULT1A1

48. Dopamine 4-O-Sulfotransferase (No2) (DOPASULT4No2)
   0.0015432 prot_P0DMM9 [extracellular] + pmet_DOPASULT4 [cytosol] => H+ [cytosol] + PAP [cytosol] + Dopamine 4-O-Sulphate [cytosol]
   Genes: SULT1A3

49. Dopamine 4-O-Glucuronidation (arm) (arm_UDPG4DOPA)
   dopamine + UDP-glucuronate => pmet_UDPG4DOPA  (cytosol)
   Genes: (CHPF and CHSY1) or CSGALNACT1 or CSGALNACT2

50. Dopamine 4-O-Glucuronidation (No1) (UDPG4DOPANo1)
   0.002451 prot_Q8IZ52 [extracellular] + 0.002451 prot_Q86X52 [extracellular] + pmet_UDPG4DOPA [cytosol] => H+ [cytosol] + UDP [cytosol] + Dopamine-4-O-Glucuronide [cytosol]
   Genes: CHPF and CHSY1

51. Dopamine 4-O-Glucuronidation (No2) (UDPG4DOPANo2)
   5.0875e-08 prot_Q8TDX6 [extracellular] + pmet_UDPG4DOPA [cytosol] => H+ [cytosol] + UDP [cytosol] + Dopamine-4-O-Glucuronide [cytosol]
   Genes: CSGALNACT1

52. Dopamine 4-O-Glucuronidation (No3) (UDPG4DOPANo3)
   5.0875e-08 prot_Q8N6G5 [extracellular] + pmet_UDPG4DOPA [cytosol] => H+ [cytosol] + UDP [cytosol] + Dopamine-4-O-Glucuronide [cytosol]
   Genes: CSGALNACT2

53. Dopamine 3-O-Glucuronidation (arm) (arm_UDPG3DOPA)
   dopamine + UDP-glucuronate => pmet_UDPG3DOPA  (cytosol)
   Genes: (CHPF and CHSY1) or CSGALNACT1 or CSGALNACT2

54. Dopamine 3-O-Glucuronidation (No1) (UDPG3DOPANo1)
   0.002451 prot_Q8IZ52 [extracellular] + 0.002451 prot_Q86X52 [extracellular] + pmet_UDPG3DOPA [cytosol] => H+ [cytosol] + UDP [cytosol] + Dopamine-3-O-Glucuronide [cytosol]
   Genes: CHPF and CHSY1

55. Dopamine 3-O-Glucuronidation (No2) (UDPG3DOPANo2)
   5.0875e-08 prot_Q8TDX6 [extracellular] + pmet_UDPG3DOPA [cytosol] => H+ [cytosol] + UDP [cytosol] + Dopamine-3-O-Glucuronide [cytosol]
   Genes: CSGALNACT1

56. Dopamine 3-O-Glucuronidation (No3) (UDPG3DOPANo3)
   5.0875e-08 prot_Q8N6G5 [extracellular] + pmet_UDPG3DOPA [cytosol] => H+ [cytosol] + UDP [cytosol] + Dopamine-3-O-Glucuronide [cytosol]
   Genes: CSGALNACT2

57. 3, 4-Dihydroxyphenylethanol:NADP+ Reductase (No1) (34DHPEARNo1)
   3,4-dihydroxyphenylacetaldehyde [cytosol] + H+ [cytosol] + NADPH [cytosol] + 4.2735e-05 prot_P14550 [extracellular] => NADP+ [cytosol] + 3,4-Dihydroxyphenylethanol [cytosol]
   Genes: AKR1A1

58. RE3198 (RE3198C)
   H+ + L-dopachrome + NADH => 2-carboxy-2,3-dihydro-5,6-dihydroxyindole + NAD+  (cytosol)

59. RE3198C (reversible) (RE3198C_REV)
   2-carboxy-2,3-dihydro-5,6-dihydroxyindole + NAD+ => H+ + L-dopachrome + NADH  (cytosol)

60. (arm) (arm_HMR_4685)
   H2O + NAD+ + phenylacetaldehyde => pmet_HMR_4685  (mitochondria)
   Genes: ALDH3B1 or ALDH3A1 or ALDH1A3

61. (No1) (HMR_4685No1)
   6.132e-06 prot_P43353 [extracellular] + pmet_HMR_4685 [mitochondria] => 2 H+ [mitochondria] + NADH [mitochondria] + phenylacetate [mitochondria]
   Genes: ALDH3B1

62. (arm) (arm_HMR_4687)
   2 H+ + NADPH + phenylacetate => pmet_HMR_4687  (mitochondria)
   Genes: ALDH3B1 or ALDH3A1 or ALDH1A3

63. (No1) (HMR_4687No1)
   5.2411e-06 prot_P43353 [extracellular] + pmet_HMR_4687 [mitochondria] => H2O [mitochondria] + NADP+ [mitochondria] + phenylacetaldehyde [mitochondria]
   Genes: ALDH3B1

64. (reversible) (arm) (arm_HMR_4687_REV)
   H2O + NADP+ + phenylacetaldehyde => pmet_HMR_4687_REV  (mitochondria)
   Genes: ALDH3B1 or ALDH3A1 or ALDH1A3

65. (reversible) (No1) (HMR_4687_REVNo1)
   7.1592e-06 prot_P43353 [extracellular] + pmet_HMR_4687_REV [mitochondria] => 2 H+ [mitochondria] + NADPH [mitochondria] + phenylacetate [mitochondria]
   Genes: ALDH3B1

66. (reversible) (No2) (HMR_4687_REVNo2)
   7.1592e-06 prot_P30838 [extracellular] + pmet_HMR_4687_REV [mitochondria] => 2 H+ [mitochondria] + NADPH [mitochondria] + phenylacetate [mitochondria]
   Genes: ALDH3A1

67. (reversible) (No3) (HMR_4687_REVNo3)
   7.1592e-06 prot_P47895 [extracellular] + pmet_HMR_4687_REV [mitochondria] => 2 H+ [mitochondria] + NADPH [mitochondria] + phenylacetate [mitochondria]
   Genes: ALDH1A3

68. (No2) (HMR_4687No2)
   5.2411e-06 prot_P30838 [extracellular] + pmet_HMR_4687 [mitochondria] => H2O [mitochondria] + NADP+ [mitochondria] + phenylacetaldehyde [mitochondria]
   Genes: ALDH3A1

69. (No3) (HMR_4687No3)
   5.2411e-06 prot_P47895 [extracellular] + pmet_HMR_4687 [mitochondria] => H2O [mitochondria] + NADP+ [mitochondria] + phenylacetaldehyde [mitochondria]
   Genes: ALDH1A3

70. (No2) (HMR_4685No2)
   6.132e-06 prot_P30838 [extracellular] + pmet_HMR_4685 [mitochondria] => 2 H+ [mitochondria] + NADH [mitochondria] + phenylacetate [mitochondria]
   Genes: ALDH3A1

71. (No3) (HMR_4685No3)
   6.132e-06 prot_P47895 [extracellular] + pmet_HMR_4685 [mitochondria] => 2 H+ [mitochondria] + NADH [mitochondria] + phenylacetate [mitochondria]
   Genes: ALDH1A3

72. Formation of Vanilpyruvic Acid from Vanilalanine (No1) (VANILPYRcNo1)
   3-O-methyldopa [cytosol] + AKG [cytosol] + 2.4719e-06 prot_Q8TD30 [extracellular] => glutamate [cytosol] + Vanilpyruvic Acid [cytosol]
   Genes: GPT2

73. Formation of Vanilpyruvic Acid from Vanilalanine (reversible) (No1) (VANILPYRc_REVNo1)
   glutamate [cytosol] + Vanilpyruvic Acid [cytosol] + 2.4719e-06 prot_Q8TD30 [extracellular] => 3-O-methyldopa [cytosol] + AKG [cytosol]
   Genes: GPT2

74. Gamma-Glutamyltransferase (No1) (GGTe_1No1)
   H2O + 5-S-glutathionyl-L-dopa + 2.4155e-07 prot_P36269 => glutamate + 5-S-Cysteinylglycine Dopa  (extracellular)
   Genes: GGT5

75. Gamma-Glutamyltransferase (reversible) (No1) (GGTe_1_REVNo1)
   glutamate + 5-S-Cysteinylglycine Dopa + 2.4155e-07 prot_P36269 => H2O + 5-S-glutathionyl-L-dopa  (extracellular)
   Genes: GGT5

Genes: HMGCL, DDC, MAOB, AOC2, MAOA, ALDH3B1, ALDH3A1, ALDH1A3, AOX1, SULT1A1, SULT1A4, SULT1A3, ADH5, GPT2, CHPF, CHSY1, CSGALNACT1, CSGALNACT2, AKR1A1, GGT5, NQO1, GSTM2